AGORA2 Streptococcus mutans NCTC 11060: N-glycan degradation
Organism: Streptococcus mutans NCTC 11060
5 reactions and 4 genes.

reaction | equation | compartment | EC | gene rule | PMID
ANANBGANANT: CMP-N-acetylneuraminate:alpha-N-acetylneuraminyl-2,3-beta-D-galactoside alpha-2,8-N-acetylneuraminyltransferase | CMP-N-acetyl-beta-neuraminate(2-) + alpha-N-acetylneuraminosyl-(2->3)-beta-D-galactosyl-(1->4)-beta-D-glucosylceramide(1-) <-> CMP + GD3 + proton | cytosol | - | D821_RS06975 | -
ANANGAANT: CMP-N-acetylneuraminate:alpha-N-acetylneuraminyl-2,3-beta-D-galactoside alpha-2,8-N-acetylneuraminyltransferase | alpha-N-Acetylneuraminyl-2,3-beta-D-galactosyl-R + CMP-N-acetyl-beta-neuraminate(2-) <-> alpha-N-Acetylneuraminyl-2,8-alpha-N-acetylneuraminyl-2,3-beta-D- galactosyl-R + CMP + proton | cytosol | - | D821_RS06975 | -
ANH: Acylneuraminyl hydrolase | N-acetylneuraminate + GT1b <-> GQ1 + Water | cytosol | - | D821_RS05280 or WP_002312724.1 | -
ANMNLH: Acylneuraminyl hydrolase | N-acetylneuraminate + D-galactosyl-N-acylsphingosine + proton <-> N-Acetylneuraminyl-Galactosylceramide + Water | cytosol | - | D821_RS05280 or WP_002312724.1 | -
DFHL: D-Fuconate hydro-lyase | D-Fuconate <-> 2-Dehydro-3-deoxy-D-fuconate + Water | cytosol | - | WP_002312628.1 | -

Genes: D821_RS06975, D821_RS05280, WP_002312724.1, WP_002312628.1